v4.1.2 (JBiaggi/GECKO): C5-Branched dibasic acid metabolism
Organism: Yarrowia lipolytica
5 reactions and 3 genes.

1. 2-aceto-2-hydroxybutanoate synthase (y000016_EXP_1), EC 2.2.1.6
   0.169605 prot_Q6CDI5 [cytoplasm] + 2-oxobutanoate [mitochondrion] + H+ [mitochondrion] + pyruvate [mitochondrion] => (S)-2-acetyl-2-hydroxybutanoate [mitochondrion] + CO2 [mitochondrion]
   Genes: YALI0C00253g
   Evidence: PMID 8972574
   KEGG R08648
   Note: Reaction included due to orthology and bidirectional BLAST with S. cerevisiae gene, added by getModelFromHomology, manual curated grRules

2. 2-aceto-2-hydroxybutanoate synthase (y000016_EXP_2), EC 2.2.1.6
   0.0731221 prot_Q6CCG2 [cytoplasm] + 0.169605 prot_Q6CDI5 [cytoplasm] + 2-oxobutanoate [mitochondrion] + H+ [mitochondrion] + pyruvate [mitochondrion] => (S)-2-acetyl-2-hydroxybutanoate [mitochondrion] + CO2 [mitochondrion]
   Genes: YALI0C09636g and YALI0C00253g
   Evidence: PMID 8972574
   KEGG R08648
   Note: Reaction included due to orthology and bidirectional BLAST with S. cerevisiae gene, added by getModelFromHomology, manual curated grRules

3. 3-isopropylmalate dehydrogenase (y000061), EC 1.1.1.85
   0.301104 prot_P18120 + (2R,3S)-3-isopropylmalate + NAD => (2S)-2-isopropyl-3-oxosuccinate + H+ + NADH  (cytoplasm)
   Genes: YALI0C00407g
   Evidence: PMID 6297759
   KEGG R04426
   Note: Identified by MENECO to produce biomass components

4. acetolactate synthase (y000097_EXP_1), EC 2.2.1.6
   0.169605 prot_Q6CDI5 [cytoplasm] + H+ [mitochondrion] + 2 pyruvate [mitochondrion] => 2-acetyllactic acid [mitochondrion] + CO2 [mitochondrion]
   Genes: YALI0C00253g
   Evidence: PMID 8972574
   KEGG R00006
   Note: Reaction included due to orthology and bidirectional BLAST with S. cerevisiae gene, added by getModelFromHomology, manual curated grRules

5. acetolactate synthase (y000097_EXP_2), EC 2.2.1.6
   0.0731221 prot_Q6CCG2 [cytoplasm] + 0.169605 prot_Q6CDI5 [cytoplasm] + H+ [mitochondrion] + 2 pyruvate [mitochondrion] => 2-acetyllactic acid [mitochondrion] + CO2 [mitochondrion]
   Genes: YALI0C09636g and YALI0C00253g
   Evidence: PMID 8972574
   KEGG R00006
   Note: Reaction included due to orthology and bidirectional BLAST with S. cerevisiae gene, added by getModelFromHomology, manual curated grRules

Genes: YALI0C00253g, YALI0C09636g, YALI0C00407g